One subsystem of . (ModelSEED/MicrobiomeNotebooks), a genome-scale metabolic model of Acidaminococcus intestini: 6 reactions and 4 genes.
The model file names no subsystems; reactions are grouped by the subsystem or pathway that their identifiers have in BiGG, VMH, KEGG or MetaCyc, so a group may be only a fragment of its pathway.

1. UDP-N-acetylmuramoyl-L-alanyl-D-glutamyl-L-lysine:alanyl-D-alanine, EC 6.3.2.10
   ATP + Ala-Ala + UDP-N-acetylmuramoyl-L-alanyl-gamma-D-glutamyl-L-lysine -> ADP + Phosphate + H+ + UDPMurAc(oyl-L-Ala-D-gamma-Glu-L-Lys-D-Ala-D-Ala)  (cytosol)
   Genes: FCJLID_04465

2. UDPMurAc(oyl-L-Ala-D-gamma-Glu-L-Lys-D-Ala-D-Ala):undecaprenyl-phosphate phospho-N-acetylmuramoyl-pentapeptide-transferase, EC 2.7.8.13
   Undecaprenylphosphate + UDPMurAc(oyl-L-Ala-D-gamma-Glu-L-Lys-D-Ala-D-Ala) <-> UMP + MurAc(oyl-L-Ala-D-gamma-Glu-L-Lys-D-Ala-D-Ala)-diphospho- undecaprenol  (cytosol)
   Genes: FCJLID_04470

3. UDP-N-acetylmuramoyl-L-alanyl-gamma-D-glutamyl-meso-2,6-diaminopimeloyl-D-alanyl-D-alanine:undecaprenyl-phosphate phospho-N-acetylmuramoyl-pentapeptide-transferase, EC 2.7.8.13
   Undecaprenylphosphate + UDP-N-acetylmuramoyl-L-alanyl-D-glutamyl-6-carboxy-L-lysyl-D-alanyl- D-alanine <-> UMP + Undecaprenyl-diphospho-N-acetylmuramoyl-L-alanyl-D-glutamyl-meso-2-6-diaminopimeloyl-D-alanyl-D-alanine  (cytosol)
   Genes: FCJLID_04470

4. UDP-N-acetyl-D-glucosamine:undecaprenyl-diphospho-N-acetylmuramoyl-L-alanyl-gamma-D-glutamyl-meso-2,6-diaminopimeloyl-D-alanyl-D-alanine 4-beta-N-acetylglucosaminlytransferase, EC 2.4.1.227
   UDP-N-acetylglucosamine + Undecaprenyl-diphospho-N-acetylmuramoyl-L-alanyl-D-glutamyl-meso-2-6-diaminopimeloyl-D-alanyl-D-alanine <-> UDP + Undecaprenyl-diphospho-N-acetylmuramoyl--N-acetylglucosamine-L-ala-D-glu-meso-2-6-diaminopimeloyl-D-ala-D-ala  (cytosol)
   Genes: FCJLID_04480

5. UDP-N-acetyl-D-glucosamine:N-acetyl-alpha-D-muramyl(oyl-L-Ala-gamma-D-Glu-L-Lys-D-Ala-D-Ala)-diphosphoundecaprenol 4-beta-N-acetylglucosaminlytransferase, EC 2.4.1.227
   UDP-N-acetylglucosamine + MurAc(oyl-L-Ala-D-gamma-Glu-L-Lys-D-Ala-D-Ala)-diphospho- undecaprenol <-> UDP + Undecaprenyl-diphospho-N-acetylmuramoyl-(N-acetylglucosamine)-L-alanyl-gamma-D-glutamyl-L-lysyl-D-alanyl-D-alanine  (cytosol)
   Genes: FCJLID_04480

6. Undecaprenyl-diphosphate phosphohydrolase, EC 3.6.1.27
   H2O + Bactoprenyl diphosphate -> Phosphate + 2 H+ + Undecaprenylphosphate  (cytosol)
   Genes: FCJLID_09835

Subsystem: Peptidoglycan biosynthesis